Peroxisome - Anaeromyxobacter dehalogenans 2CP-C
KEGG pathway ade04146
Organism: Anaeromyxobacter dehalogenans 2CP-C (Prokaryotes > Bacteria > Myxococcota > Anaeromyxobacter)
Genes are placed on KEGG's reference pathway by orthology. The organism may not use every step.
Class: Cellular Processes > Transport and catabolism

[Genes]
* Adeh_2342: Alpha-methylacyl-CoA racemase [K01796; EC 5.1.99.4]
* Adeh_0925: AMP-dependent synthetase and ligase [K01897; EC 6.2.1.3]
* Adeh_1165: Long-chain-fatty-acid CoA ligase [K01897; EC 6.2.1.3]
* Adeh_1437: AMP-dependent synthetase and ligase [K01897; EC 6.2.1.3]
* Adeh_2345: AMP-dependent synthetase and ligase [K01897; EC 6.2.1.3]
* Adeh_2359: Long-chain-fatty-acid--CoA ligase [K01897; EC 6.2.1.3]
* Adeh_2785: AMP-dependent synthetase and ligase [K01897; EC 6.2.1.3]
* Adeh_2886: AMP-dependent synthetase and ligase [K01897; EC 6.2.1.3]
* Adeh_2994: alanine-glyoxylate aminotransferase apoenzyme [K00830; EC 2.6.1.44, 2.6.1.45, 2.6.1.51]
* Adeh_1625: isocitrate dehydrogenase (NADP) [K00031; EC 1.1.1.42]
* Adeh_2227: isocitrate dehydrogenase, NADP-dependent [K00031; EC 1.1.1.42]
* Adeh_1644: hydroxymethylglutaryl-CoA lyase [K01640; EC 4.1.3.4]
* Adeh_1952: Manganese and iron superoxide dismutase [K04564; EC 1.15.1.1]
